Terpenoid backbone biosynthesis in Bacillus cereus H3081 97
Subsystem of AGORA2 Bacillus cereus H3081 97, a genome-scale metabolic model of Bacillus cereus H3081 97, version 2.01. It holds 15 reactions and 16 genes.

1. 1-deoxy-D-xylulose 5-phosphate synthase (DXPS), EC 4.1.3.37
   Glyceraldehyde 3-phosphate + H+ + Pyruvate => CO2 + 1-deoxy-D-xylulose 5-phosphate  (cytosol)
   Genes: BCH308197_RS14720 or WP_000366459.1

2. 1-deoxy-D-xylulose reductoisomerase (DXPRIi), EC 1.1.1.267
   1-deoxy-D-xylulose 5-phosphate + H+ + NADPH => 2-C-methyl-D-erythritol 4-phosphate + NADP+  (cytosol)

3. 2-C-methyl-D-erythritol 4-phosphate cytidylyltransferase (MEPCT), EC 2.7.7.60
   2-C-methyl-D-erythritol 4-phosphate + CTP + H+ => 4-(cytidine 5-diphospho)-2-C-methyl-D-erythritol + Diphosphate  (cytosol)
   Genes: WP_000288304.1 or BCH308197_RS25750

4. 4-(cytidine 5-diphospho)-2-C-methyl-D-erythritol kinase (CDPMEK), EC 2.7.1.148
   4-(cytidine 5-diphospho)-2-C-methyl-D-erythritol + ATP => 2-phospho-4-(cytidine 5-diphospho)-2-C-methyl-D-erythritol + ADP + H+  (cytosol)
   Genes: BCH308197_RS23450

5. 2-C-methyl-D-erythritol 2,4-cyclodiphosphate synthase (MECDPS), EC 4.6.1.12
   2-phospho-4-(cytidine 5-diphospho)-2-C-methyl-D-erythritol => 2-C-methyl-D-erythritol 2,4-cyclodiphosphate + CMP  (cytosol)
   Genes: WP_000488386.1 or BCH308197_RS25745

6. 2C-methyl-D-erythritol 2,4 cyclodiphosphate dehydratase (MECDPDH2), EC 1.17.7.1
   2-C-methyl-D-erythritol 2,4-cyclodiphosphate + NADH => 1-hydroxy-2-methyl-2-(E)-butenyl 4-diphosphate + H2O + NAD+  (cytosol)
   Genes: BCH308197_RS23795

7. 1-hydroxy-2-methyl-2-(E)-butenyl 4-diphosphate reductase (dmpp) (DMPPS), EC 1.17.1.2
   1-hydroxy-2-methyl-2-(E)-butenyl 4-diphosphate + H+ + NADH => Dimethylallyl diphosphate + H2O + NAD+  (cytosol)

8. dimethylallyl-diphosphate:leachianone-G 2-dimethylallyltransferase (LCNGDMAT)
   Dimethylallyl diphosphate + Leachianone G <=> Diphosphate + Sophoraflavanone G  (cytosol)
   Genes: BCH308197_RS26290

9. dimethylallyl-diphosphate:naringenin 8-dimethylallyltransferase (NGNDMAT)
   Dimethylallyl diphosphate + Naringenin <=> Flavaprenin + Diphosphate  (cytosol)
   Genes: BCH308197_RS18145 or BCH308197_RS05685 or WP_000536372.1

10. geranylgeranyltranstransferase (GGTT), EC 2.5.1.81
   2-trans,6-trans,10-trans-geranylgeranyl diphosphate(3-) + Isopentenyl diphosphate => all-trans-Pentaprenyl diphosphate + Diphosphate  (cytosol)
   Genes: (WP_000776082.1 or BCH308197_RS06575) or BCH308197_RS06565

11. trans-pentaprenyltranstransferase (PPTT), EC 2.5.1.90
   Isopentenyl diphosphate + all-trans-Pentaprenyl diphosphate => all-trans-Hexaprenyl diphosphate + Diphosphate  (cytosol)
   Genes: (BCH308197_RS06575 or WP_000776082.1) or BCH308197_RS06565

12. trans-hexaprenyltranstransferase (HEXTT), EC 2.5.1.30
   all-trans-Hexaprenyl diphosphate + Isopentenyl diphosphate => all-trans-Heptaprenyl diphosphate + Diphosphate  (cytosol)
   Genes: BCH308197_RS06565 and (WP_000776082.1 or BCH308197_RS06575)

13. all-trans-Heptaprenyltransferase (HETT), EC 2.5.1.90
   all-trans-Heptaprenyl diphosphate + Isopentenyl diphosphate => all-trans-Octaprenyl diphosphate + Diphosphate  (cytosol)

14. S-prenyl-L-cysteine:oxygen oxidoreductase (PCYSOR)
   H2O + O2 + Prenyl-L-cysteine => L-cysteine + Hydrogen peroxide + Prenal  (cytosol)
   Genes: WP_001992756.1

15. prenyl transferase (PREN), EC 2.5.1.30
   Farnesyl diphosphate + 4 Isopentenyl diphosphate => all-trans-Heptaprenyl diphosphate + 4 Diphosphate  (cytosol)